Streptococcus_41 (cgj-tang/MAMBO_MCMC_run): genome-scale metabolic model of an organism or community that the file does not name
File Streptococcus_41.xml in the GitHub repository cgj-tang/MAMBO_MCMC_run.

The model has 910 reactions, 864 metabolites and 551 genes. Metabolites by compartment: cytosol_0 789, extracellular_0 75.
The model file names no subsystems; reactions are grouped by the subsystem or pathway that their identifiers have in BiGG, VMH, KEGG or MetaCyc, so a group may be only a fragment of its pathway.

Subsystems (reactions, genes):
- Reactions with no subsystem: 298, 193
- Transport: 83, 86
- Exchange and demand reactions: 78, 0
- Pyrimidine metabolism: 59, 41
- Purine metabolism: 50, 37
- Fatty acid biosynthesis: 24, 5
- Glycolysis / Gluconeogenesis: 18, 29
- Cysteine and methionine metabolism: 17, 20
- Phenylalanine, tyrosine and tryptophan biosynthesis: 17, 17
- Glycine, serine and threonine metabolism: 14, 15
- Porphyrin and chlorophyll metabolism: 14, 3
- Folate biosynthesis: 12, 8
- Arginine and proline metabolism: 12, 9
- Ubiquinone and other terpenoid-quinone biosynthesis: 11, 1
- Nicotinate and nicotinamide metabolism: 11, 10
- Histidine metabolism: 10, 11
- Pantothenate and CoA biosynthesis: 10, 9
- Alanine, aspartate and glutamate metabolism: 9, 13
- Amino sugar and nucleotide sugar metabolism: 9, 10
- Valine, leucine and isoleucine biosynthesis: 9, 7
- Vitamin B6 metabolism: 8, 5
- Terpenoid backbone biosynthesis: 8, 5
- One carbon pool by folate: 8, 5
- Lysine biosynthesis: 7, 5
- Pentose phosphate pathway: 7, 8
- Streptomycin biosynthesis: 6, 7
- Peptidoglycan biosynthesis: 6, 4
- Citrate cycle (TCA cycle): 5, 3
- Pyruvate metabolism: 5, 6
- Galactose metabolism: 4, 7
- Starch and sucrose metabolism: 4, 5
- Glutathione metabolism: 4, 4
- D-Glutamine and D-glutamate metabolism: 3, 3
- Valine, leucine and isoleucine degradation: 3, 1
- Thiamine metabolism: 3, 2
- Phenylalanine metabolism: 3, 7
- Glycerophospholipid metabolism: 3, 1
- Propanoate metabolism: 3, 3
- Pentose and glucuronate interconversions: 3, 3
- Taurine and hypotaurine metabolism: 2, 2
- Lysine degradation: 2, 1
- Butanoate metabolism: 2, 3
- Fructose and mannose metabolism: 2, 2
- Methane metabolism: 2, 2
- superpathway of chorismate metabolism: 2, 1
- D-Alanine metabolism: 2, 2
- Inositol phosphate metabolism: 2, 1
- Riboflavin metabolism: 2, 1
- Carbon fixation in photosynthetic organisms: 2, 2
- Nitrogen metabolism: 2, 2
- Lipoic acid metabolism: 1, 1
- S-adenosyl-L-methionine cycle I: 1, 1
- superoxide radicals degradation: 1, 1
- Aminobenzoate degradation: 1, 1
- Glycerolipid metabolism: 1, 8
- pyruvate fermentation to hexanol (engineered): 1, 1
- superpathway of phospholipid biosynthesis I (bacteria): 1, 2
- Tryptophan metabolism: 1, 1
- ATP biosynthesis: 1, 8
- sedoheptulose bisphosphate bypass: 1, 1
- Butirosin and neomycin biosynthesis: 1, 1
- aerobic respiration I (cytochrome c): 1, 1
- Benzoate degradation: 1, 1
- Glyoxylate and dicarboxylate metabolism: 1, 1
- L-lysine biosynthesis I: 1, 1
- Biotin metabolism: 1, 1
- superpathway of histidine, purine, and pyrimidine biosynthesis: 1, 3
- Synthesis and degradation of ketone bodies: 1, 1
- enterobacterial common antigen biosynthesis: 1, 1
- (aminomethyl)phosphonate degradation: 1, 1
- acetoin degradation: 1, 4
- Styrene degradation: 1, 1
- aminopropanol phosphate biosynthesis II: 1, 0
- Tropane, piperidine and pyridine alkaloid biosynthesis: 1, 0
- superpathway of ergosterol biosynthesis I: 1, 0
- poly(ribitol phosphate) wall teichoic acid biosynthesis I (B. subtilis): 1, 0
- L-isoleucine degradation I: 1, 0
- Steroid biosynthesis: 1, 0
- L-leucine degradation I: 1, 0
- Fatty Acid Degradation: 1, 0

Biomass reaction GramPositiveBiomass auto biomass: 37.16 H2O + 41.2914 ATP + 0.00793966 NAD + 0.00793966 NADP + 0.00793966 CoA + 0.00793966 FAD + 0.00793966 Pyridoxal phosphate + 0.00793966 S-Adenosyl-L-methionine + 0.261005 L-Glutamate + 0.00793966 Heme + 0.00793966 Mn2+ + 0.409331 Glycine + 0.00793966 Zn2+ + 0.267561 L-Alanine + 0.0424026 GTP + 0.323695 L-Lysine + 0.148326 L-Aspartate + 0.00793966 GSH + 0.00793966 Sulfate + 0.193398 L-Arginine + 0.0261242 CTP + 0.261005 L-Glutamine + 0.216753 L-Serine + 0.00793966 TPP + 0.00793966 Cu2+ + 0.113498 L-Methionine + 0.0282247 UTP + 0.00793966 Ca2+ + 0.0544956 L-Tryptophan + 0.176189 L-Phenylalanine + 0.11104 L-Tyrosine + 0.056954 L-Cysteine + 0.00793966 Tetrahydrofolate + 0.00793966 Cl- + 0.34746 L-Leucine + 0.0163761 dATP + 0.00793966 Putrescine + 0.0819482 L-Histidine + 0.161028 L-Proline + 0.148326 L-Asparagine + 0.00793966 Co2+ + 0.307716 L-Valine + 0.186842 L-Threonine + 0.00793966 Calomide + 0.00793966 10-Formyltetrahydrofolate + 0.00793966 K+ + 0.00793966 Riboflavin + 0.0105003 dGTP + 0.00793966 Mg + 0.00793966 Spermidine + 0.270429 L-Isoleucine + 0.00793966 5-Methyltetrahydrofolate + 0.0105003 dCTP + 0.0163761 TTP + 0.00793966 Siroheme + 0.00180606 Bactoprenyl diphosphate + 0.00793966 Fe2+ + 0.00793966 fe3 + 0.00180606 tcam + 0.00793966 ACP + 0.00793966 2-Demethylmenaquinone 8 + 0.00793966 Menaquinone 8 + 0.00858713 phosphatidylethanolamine dioctadecanoyl + 0.00858713 Phosphatidylglycerol dioctadecanoyl + 0.00793966 Ubiquinone-8 + 0.00180606 Peptidoglycan polymer (n subunits) + 0.00180606 glycerol teichoic acid (n=45), linked, unsubstituted + 0.00180606 glycerol teichoic acid (n=45), linked, D-ala substituted + 0.00180606 glycerol teichoic acid (n=45), linked, glucose substituted + 0.00858713 Diisoheptadecanoylphosphatidylethanolamine + 0.00858713 Dianteisoheptadecanoylphosphatidylethanolamine + 0.00858713 Diisoheptadecanoylphosphatidylglycerol + 0.00858713 Dianteisoheptadecanoylphosphatidylglycerol + 0.00180606 Stearoyllipoteichoic acid (n=24), linked, unsubstituted + 0.00180606 Isoheptadecanoyllipoteichoic acid (n=24), linked, unsubstituted + 0.00180606 Anteisoheptadecanoyllipoteichoic acid (n=24), linked, unsubstituted + 0.00180606 Stearoyllipoteichoic acid (n=24), linked, glucose substituted + 0.00180606 Isoheptadecanoyllipoteichoic acid (n=24), linked, glucose substituted + 0.00180606 Anteisoheptadecanoyllipoteichoic acid (n=24), linked, glucose substituted + 0.00180606 Stearoyllipoteichoic acid (n=24), linked, N-acetyl-D-glucosamine + 0.00180606 Isoheptadecanoyllipoteichoic acid (n=24), linked, N-acetyl-D-glucosamine + 0.00180606 Anteisoheptadecanoyllipoteichoic acid (n=24), linked, N-acetyl-D-glucosamine + 0.00180606 Stearoyllipoteichoic acid (n=24), linked, D-alanine substituted + 0.00180606 Isoheptadecanoyllipoteichoic acid (n=24), linked, D-alanine substituted + 0.00180606 Anteisoheptadecanoyllipoteichoic acid (n=24), linked, D-alanine substituted + 0.00858713 Stearoylcardiolipin (B. subtilis) + 0.00858713 Isoheptadecanoylcardiolipin (B. subtilis) + 0.00858713 Anteisoheptadecanoylcardiolipin (B. subtilis) + Protein biosynthesis + DNA replication + RNA transcription => 41.257 ADP + 41.2491 Phosphate + 0.184899 PPi + 41.257 H+ + 0.00793966 Dimethylbenzimidazole + 0.00793966 Cobinamide + Biomass + 0.00793966 apo-ACP + 0.00722423 Peptidoglycan polymer (n-1 subunits)